# Cardiolipin Biosynthesis CL(a-13:0/i-22:0/i-17:0/i-17:0) (SMP0048686, PW049593)

Organism: Homo sapiens
Category: Disease

## Summary
Cardiolipin (CL) is an important component of the inner mitochondrial membrane where it constitutes about 20% of the total lipid composition. It is essential for the optimal function of numerous enzymes that are involved in mitochondrial energy metabolism. (Wikipedia) Cardiolipin biosynthesis occurs mainly in the mitochondria, but there also exists an alternative synthesis route for CDP-diacylglycerol that takes place in the endoplasmic reticulum. This second route may supplement this pathway. All membrane-localized enzymes are coloured dark green in the image. First, dihydroxyacetone phosphate (or glycerone phosphate) from glycolysis is used by the cytosolic enzyme glycerol-3-phosphate dehydrogenase [NAD(+)] to synthesize sn-glycerol 3-phosphate. Second, the mitochondrial outer membrane enzyme glycerol-3-phosphate acyltransferase esterifies an acyl-group to the sn-1 position of sn-glycerol 3-phosphate to form 1-acyl-sn-glycerol 3-phosphate (lysophosphatidic acid or LPA). Third, the enzyme 1-acyl-sn-glycerol-3-phosphate acyltransferase converts LPA into phosphatidic acid (PA or 1,2-diacyl-sn-glycerol 3-phosphate) by esterifying an acyl-group to the sn-2 position of the glycerol backbone. PA is then transferred to the inner mitochondrial membrane to continue cardiolipin synthesis. Fourth, magnesium-dependent phosphatidate cytidylyltransferase catalyzes the conversion of PA into CDP-diacylglycerol. Fifth, CDP-diacylglycerol--glycerol-3-phosphate 3-phosphatidyltransferase synthesizes phosphatidylglycerophosphate (PGP). Sixth, phosphatidylglycerophosphatase and protein-tyrosine phosphatase dephosphorylates PGP to form phosphatidylglycerol (PG). Last, cardiolipin synthase catalyzes the synthesis of cardiolipin by transferring a phosphatidyl group from a second CDP-diacylglycerol to PG. It requires a divalent metal cation cofactor. Newly synthesized cardiolipins undergo remodeling, a process carried out by the enzyme tafazzin. A mutated tafazzin gene disrupts this post-synthetic remodeling and causes Barth syndrome (BTHS), an X-linked human disease (PMID: 16973164). BTHS patients seem to lack acyl specificity and consequently, many potential cardiolipin species can exist (PMID: 16226238).

## Reactions
1. NADH + Dihydroxyacetone phosphate + Hydrogen Ion => NAD + Glycerol 3-phosphate; enzyme: Glycerol-3-phosphate dehydrogenase [NAD(+)], cytoplasmic (GPD1)
2. Anteisotridecanoyl-CoA + Glycerol 3-phosphate => Coenzyme A + LPA(a-13:0/0:0); enzyme: Glycerol-3-phosphate acyltransferase 1, mitochondrial (GPAM)
3. LPA(a-13:0/0:0) + Isodocosanoyl-CoA => Coenzyme A + PA(a-13:0/i-22:0); enzyme: 1-acyl-sn-glycerol-3-phosphate acyltransferase epsilon (AGPAT5)
4. Cytidine triphosphate + PA(a-13:0/i-22:0) => CDP-DG(a-13:0/i-22:0) + Pyrophosphate; enzyme: Phosphatidate cytidylyltransferase 2 (CDS2); EC 2.7.7.41
5. CDP-DG(a-13:0/i-22:0) + Glycerol 3-phosphate => PGP(a-13:0/i-22:0) + Cytidine monophosphate; enzyme: CDP-diacylglycerol--glycerol-3-phosphate 3-phosphatidyltransferase, mitochondrial (PGS1); EC 2.7.8.5
6. PGP(a-13:0/i-22:0) + Water => PG(a-13:0/i-22:0) + Phosphate; enzyme: Phosphatidylglycerophosphatase and protein-tyrosine phosphatase 1 (PTPMT1)
7. CDP-DG(i-17:0/i-17:0) + PG(a-13:0/i-22:0) => Cytidine monophosphate + CL(a-13:0/i-22:0/i-17:0/i-17:0); enzyme: Cardiolipin synthase (CRLS1)

## Linked pathways
Glycolysis via Dihydroxyacetone phosphate

## Proteins
Phosphatidate cytidylyltransferase 2 (CDS2, O95674); Cardiolipin synthase (CRLS1, Q9UJA2); CDP-diacylglycerol--glycerol-3-phosphate 3-phosphatidyltransferase, mitochondrial (PGS1, Q32NB8); Glycerol-3-phosphate acyltransferase 1, mitochondrial (GPAM, Q9HCL2); Glycerol-3-phosphate dehydrogenase [NAD(+)], cytoplasmic (GPD1, P21695); Phosphatidylglycerophosphatase and protein-tyrosine phosphatase 1 (PTPMT1, Q8WUK0); 1-acyl-sn-glycerol-3-phosphate acyltransferase epsilon (AGPAT5, Q9NUQ2)

## Metabolites
Anteisotridecanoyl-CoA; CDP-DG(a-13:0/i-22:0); CDP-DG(i-17:0/i-17:0); CL(a-13:0/i-22:0/i-17:0/i-17:0); Coenzyme A; Cytidine monophosphate; Cytidine triphosphate; Dihydroxyacetone phosphate; Glycerol 3-phosphate; Hydrogen Ion; Isodocosanoyl-CoA; LPA(a-13:0/0:0); NAD; NADH; PA(a-13:0/i-22:0); PG(a-13:0/i-22:0); PGP(a-13:0/i-22:0); Phosphate; Pyrophosphate; Water

## References
PMID 16678169, PMID 21173190, PMID 22409430, PMID 18238778, PMID 16460752, PMID 24549054, PMID 7772607, PMID 14702039, PMID 17974005